Novobiocin biosynthesis - Methanosarcina sp. 795
KEGG pathway metw00401
Organism: Methanosarcina sp. 795 (Prokaryotes > Archaea > Methanobacteriota > Methanosarcina)
Genes are placed on KEGG's reference pathway by orthology. The organism may not use every step.
Only part of this genome's gene assignments is listed here.
Class: Metabolism > Biosynthesis of other secondary metabolites

## Reactions
* L-Tyrosine <=> 3-(4-Hydroxyphenyl)pyruvate. L-Tyrosine + 2-Oxoglutarate <=> 3-(4-Hydroxyphenyl)pyruvate + L-Glutamate (R00734, EC 2.6.1.1). Catalysed by aspartate aminotransferase: AAY43_07135.
